One subsystem of MEint3864Balanced (celawson87/reverseEcology), a genome-scale metabolic model of an organism or community that the file does not name: 3 reactions and 1 gene.

1. L-Leucine:2-oxoglutarate aminotransferase, EC 2.6.1.42, 2.6.1.6, 2.6.1.67
   2-Oxoglutarate + L-Leucine <-> L-Glutamate + 4MOP  (cytoplasm)
   Genes: kb|g.236119.CDS.420

2. L-Isoleucine:2-oxoglutarate aminotransferase, EC 2.6.1.42
   2-Oxoglutarate + L-Isoleucine <-> L-Glutamate + 3MOP  (cytoplasm)
   Genes: kb|g.236119.CDS.420

3. L-Valine:2-oxoglutarate aminotransferase, EC 2.6.1.42, 2.6.1.6
   L-Valine + 2-Oxoglutarate <-> L-Glutamate + 3-Methyl-2-oxobutanoate  (cytoplasm)
   Genes: kb|g.236119.CDS.420

Subsystem: Alanine biosynthesis|Leucine Biosynthesis|Isoleucine degradation|Aminotransferases:Aromatic Pathway and More, A work in progress|Pyruvate Alanine Serine Interconversions|Dehydrogenase complexes|Branched-Chain Amino Acid Biosynthesis|Leucine Degradation and HMG-CoA Metabolism|Methionine Salvage|Branched chain amino acid degradation regulons|Valine degradation